Path2Models BMID000000141226: Phenylalanine, tyrosine and tryptophan biosynthesis
Organism: Desulfovibrio aespoeensis (strain ATCC 700646 / DSM 10631 / Aspo-2)
30 reactions and 39 genes.
The model assigns no subsystems; reactions are grouped by the KEGG pathway of their KEGG reaction, so a group may be only a fragment of its pathway. Arrows are two-way because the pipeline did not curate directions.

1. L-serine hydro-lyase [adding 1-C-(indol-3-yl)glycerol 3-phosphate; L-tryptophan and glyceraldehyde-3-phosphate-forming], EC 4.2.1.20
   H2O + D-glyceraldehyde 3-phosphate + L-tryptophan zwitterion ⇌ L-serine + (1S,2R)-1-C-(indol-3-yl)glycerol 3-phosphate(2-)  (intracellular)
   Genes: Daes_0945 or Daes_0946 or Daes_2676 or MetaCyc_GH9Z_962_MONOMER or MetaCyc_GH9Z_961_MONOMER

2. (1S,2R)-1-C-(indol-3-yl)glycerol 3-phosphate D-glyceraldehyde-3-phosphate-lyase, EC 4.1.2.8, 4.2.1.20
   indole + D-glyceraldehyde 3-phosphate ⇌ (1S,2R)-1-C-(indol-3-yl)glycerol 3-phosphate(2-)  (intracellular)
   Genes: Daes_0945 or MetaCyc_GH9Z_962_MONOMER or MetaCyc_GH9Z_961_MONOMER

3. 1-(2-Carboxyphenylamino)-1-deoxy-D-ribulose-5-phosphate carboxy-lyase(cyclizing), EC 4.1.1.48
   H(+) + 1-(2-carboxylatophenylamino)-1-deoxy-D-ribulose 5-phosphate(3-) ⇌ CO(2) + H2O + (1S,2R)-1-C-(indol-3-yl)glycerol 3-phosphate(2-)  (intracellular)
   Genes: Daes_0948 or MetaCyc_GH9Z_964_MONOMER

4. prephenate hydro-lyase (decarboxylating; phenylpyruvate-forming), EC 1.3.1.12, 4.2.1.51, 4.2.1.91
   H(+) + prephenate ⇌ CO(2) + H2O + keto-phenylpyruvate  (intracellular)
   Genes: Daes_0954

5. L-arogenate hydro-lyase (decarboxylating; L-phenylalanine-forming), EC 4.2.1.51, 4.2.1.91
   H(+) + L-arogenate(1-) ⇌ CO(2) + H2O + L-phenylalanine  (intracellular)
   Genes: Daes_0954

6. Prephenate:NAD+ oxidoreductase(decarboxylating), EC 1.3.1.12, 1.3.1.43, 1.3.1.52
   prephenate + NAD(+) ⇌ NADH(2-) + CO(2) + 3-(4-hydroxyphenyl)pyruvate  (intracellular)
   Genes: Daes_0952 or MetaCyc_GH9Z_968_MONOMER

7. L-tyrosine:2-oxoglutarate aminotransferase, EC 2.6.1.1, 2.6.1.5, 2.6.1.57, 2.6.1.9
   2-oxoglutarate + L-tyrosine zwitterion ⇌ 3-(4-hydroxyphenyl)pyruvate + L-glutamate  (intracellular)
   Genes: Daes_0687 or Daes_3100 or Daes_2857 or Daes_3018 or MetaCyc_GH9Z_2106_MONOMER

8. Prephenate:NADP+ oxidoreductase(decarboxylating), EC 1.3.1.13, 1.3.1.43
   CO(2) + 3-(4-hydroxyphenyl)pyruvate + NADPH ⇌ NADP(+) + prephenate  (intracellular)
   Genes: Daes_0952 or MetaCyc_GH9Z_968_MONOMER

9. Shikimate:NADP+ 3-oxidoreductase, EC 1.1.1.25, 1.1.1.282
   H(+) + NADPH + 3-Dehydroshikimate ⇌ NADP(+) + shikimate  (intracellular)
   Genes: Daes_3168 or MetaCyc_GH9Z_3227_MONOMER

10. ATP:shikimate 3-phosphotransferase, EC 2.7.1.71
   H(+) + 3-phosphoshikimate + ADP ⇌ ATP + shikimate  (intracellular)
   Genes: Daes_1305 or Daes_2842 or MetaCyc_GH9Z_2898_MONOMER or MetaCyc_GH9Z_1329_MONOMER

11. Shikimate:pyrroloquinoline-quinone 3-oxidoreductase, EC 1.1.5.8, 1.1.99.25
   3-Dehydroshikimate + pyrroloquinoline quinol(3-) ⇌ pyrroloquinoline quinone + shikimate  (intracellular)
   Genes: Daes_3168

12. shikimate:NAD+ 3-oxidoreductase, EC 1.1.1.-, 1.1.1.25, 1.1.1.282
   H(+) + NADH(2-) + 3-Dehydroshikimate ⇌ shikimate + NAD(+)  (intracellular)
   Genes: Daes_3168

13. R08569, EC 1.4.1.-, 1.4.1.24
   H2O + 2-amino-2,3,7-trideoxy-D-lyxo-hept-6-ulosonate + NAD(+) ⇌ H(+) + NADH(2-) + NH4(+) + (-)-3-dehydroquinate  (intracellular)
   Genes: Daes_0955

14. 3-Dehydroquinate hydro-lyase, EC 4.2.1.10
   H2O + 3-Dehydroshikimate ⇌ (-)-3-dehydroquinate  (intracellular)
   Genes: Daes_1571 or MetaCyc_GH9Z_1599_MONOMER

15. 2-Dehydro-3-deoxy-D-arabino-heptonate 7-phosphate phosphate-lyase (cyclyzing), EC 4.2.3.4, 4.6.1.3
   (-)-3-dehydroquinate + phosphate ⇌ 7-phospho-2-dehydro-3-deoxy-D-arabino-heptonate  (intracellular)
   Genes: MetaCyc_GH9Z_971_MONOMER

16. Phosphoenolpyruvate:D-erythrose-4-phosphate C-(1-carboxyvinyl)transferase (phosphate hydrolysing, 2-carboxy-2-oxoethyl-forming), EC 2.5.1.54, 4.1.2.15
   H2O + D-erythrose 4-phosphate(2-) + phosphoenolpyruvate ⇌ 7-phospho-2-dehydro-3-deoxy-D-arabino-heptonate + phosphate  (intracellular)

17. L-phenylalanine:NAD+ oxidoreductase (deaminating), EC 1.4.1.20, 1.4.1.9
   H2O + NAD(+) + L-phenylalanine ⇌ H(+) + NADH(2-) + NH4(+) + keto-phenylpyruvate  (intracellular)
   Genes: Daes_0687 or Daes_2857 or Daes_3018 or Daes_3100

18. chorismate pyruvate-lyase (amino-accepting; anthranilate-forming), EC 4.1.3.27
   H(+) + anthranilate + H2O + pyruvate ⇌ NH4(+) + chorismate(2-)  (intracellular)
   Genes: Daes_0950 or Daes_0951

19. 5-O-(1-Carboxyvinyl)-3-phosphoshikimate phosphate-lyase (chorismate-forming), EC 4.2.3.5
   chorismate(2-) + phosphate ⇌ 5-O-(1-carboxylatovinyl)-3-phosphonatoshikimate  (intracellular)
   Genes: Daes_2070 or MetaCyc_GH9Z_2115_MONOMER

20. Phosphoenolpyruvate:3-phosphoshikimate 5-O-(1-carboxyvinyl)-transferase, EC 2.5.1.19
   3-phosphoshikimate + phosphoenolpyruvate ⇌ 5-O-(1-carboxylatovinyl)-3-phosphonatoshikimate + phosphate  (intracellular)
   Genes: Daes_0953 or MetaCyc_GH9Z_969_MONOMER

21. Chorismate pyruvate-lyase (amino-accepting), EC 4.1.3.27
   H(+) + anthranilate + pyruvate + L-glutamate ⇌ chorismate(2-) + L-glutamine zwitterion  (intracellular)
   Genes: Daes_0950 or Daes_0951 or MetaCyc_GH9Z_966_MONOMER or MetaCyc_GH9Z_967_MONOMER

22. Chorismate pyruvatemutase, EC 5.4.99.5
   chorismate(2-) ⇌ prephenate  (intracellular)
   Genes: Daes_0954 or MetaCyc_GH9Z_970_MONOMER or MetaCyc_GH9Z_3094_MONOMER

23. L-Phenylalanine:oxygen oxidoreductase (deaminating), EC 1.4.3.2
   H2O + dioxygen + L-phenylalanine ⇌ NH4(+) + keto-phenylpyruvate + hydrogen peroxide  (intracellular)
   Genes: Daes_0687 or Daes_2857 or Daes_3018 or Daes_3100

24. L-Tyrosine:oxygen oxidoreductase (deaminating), EC 1.4.3.2
   H(+) + H2O + dioxygen + L-tyrosine zwitterion ⇌ H(+) + NH4(+) + 3-(4-hydroxyphenyl)pyruvate + hydrogen peroxide  (intracellular)
   Genes: Daes_0687 or Daes_2857 or Daes_3018 or Daes_3100

25. L-tyrosine:pyruvate aminotransferase, EC 2.6.1.58
   pyruvate + L-tyrosine zwitterion ⇌ 3-(4-hydroxyphenyl)pyruvate + L-alanine zwitterion  (intracellular)
   Genes: Daes_0687 or Daes_2857 or Daes_3018 or Daes_3100

26. L-phenylalanine:pyruvate aminotransferase, EC 2.6.1.58
   pyruvate + L-phenylalanine ⇌ keto-phenylpyruvate + L-alanine zwitterion  (intracellular)
   Genes: Daes_0687 or Daes_2857 or Daes_3018 or Daes_3100

27. L-Phenylalanine:2-oxoglutarate aminotransferase, EC 2.6.1.1, 2.6.1.24, 2.6.1.42, 2.6.1.5, 2.6.1.57, 2.6.1.58, 2.6.1.60, 2.6.1.7, 2.6.1.9
   2-oxoglutarate + L-phenylalanine ⇌ keto-phenylpyruvate + L-glutamate  (intracellular)
   Genes: Daes_2857 or Daes_3018 or Daes_0687 or Daes_3100

28. L-serine hydro-lyase (adding indole; L-tryptophan-forming), EC 4.2.1.122, 4.2.1.20
   H2O + L-tryptophan zwitterion ⇌ indole + L-serine  (intracellular)
   Genes: Daes_0946 or Daes_2676 or Daes_0945 or MetaCyc_GH9Z_962_MONOMER or MetaCyc_GH9Z_961_MONOMER

29. N-(5-Phospho-D-ribosyl)anthranilate:pyrophosphate phosphoribosyl-transferase, EC 2.4.2.18
   anthranilate + 5-phosphoribosyl diphosphate ⇌ diphosphate(3-) + N-(5-phosphonato-beta-D-ribosyl)anthranilate  (intracellular)
   Genes: Daes_0949 or MetaCyc_GH9Z_965_MONOMER

30. N-(5-Phospho-beta-D-ribosyl)anthranilate ketol-isomerase, EC 5.3.1.24
   N-(5-phosphonato-beta-D-ribosyl)anthranilate ⇌ 1-(2-carboxylatophenylamino)-1-deoxy-D-ribulose 5-phosphate(3-)  (intracellular)
   Genes: Daes_0947 or MetaCyc_GH9Z_963_MONOMER